Transport, Outer Membrane Porin in an organism or community that the file does not name (part 2 of 2)
Subsystem of MYb176 (Mvgnu/glyclact), a genome-scale metabolic model of an organism or community that the file does not name. It holds 280 reactions and 13 genes.
The model file names no subsystems; reactions are grouped by the subsystem or pathway that their identifiers have in BiGG, VMH, KEGG or MetaCyc, so a group may be only a fragment of its pathway.

140. Glycerol-3-phosphate transport via diffusion (extracellular to periplasm)
   Glycerol 3-phosphate [extracellular space] <-> Glycerol 3-phosphate [periplasm]
   Genes: GAPJFNCP_00833 or GAPJFNCP_01296 or GAPJFNCP_01677 or GAPJFNCP_03486

141. D-glycerate transport via diffusion (extracellular to periplasm)
   (R)-Glycerate [extracellular space] <-> (R)-Glycerate [periplasm]
   Genes: GAPJFNCP_00833 or GAPJFNCP_01296 or GAPJFNCP_01677 or GAPJFNCP_03486

142. Glycolate transport via diffusion (extracellular to periplasm)
   Glycolate [extracellular space] <-> Glycolate [periplasm]
   Genes: GAPJFNCP_00833 or GAPJFNCP_01296 or GAPJFNCP_01677 or GAPJFNCP_03486

143. Glycerol transport via diffusion (extracellular to periplasm)
   Glycerol [extracellular space] <-> Glycerol [periplasm]
   Genes: GAPJFNCP_00833 or GAPJFNCP_01296 or GAPJFNCP_01497 or GAPJFNCP_01677 or GAPJFNCP_03233 or GAPJFNCP_03486

144. Glycine transport via diffusion (extracellular to periplasm)
   Glycine [extracellular space] <-> Glycine [periplasm]
   Genes: GAPJFNCP_00833 or GAPJFNCP_01296 or GAPJFNCP_01677 or GAPJFNCP_03486

145. GMP transport via diffusion (extracellular to periplasm)
   GMP [extracellular space] <-> GMP [periplasm]
   Genes: GAPJFNCP_00833 or GAPJFNCP_01296 or GAPJFNCP_01677 or GAPJFNCP_03486

146. Guanosine transport via diffusion (extracellular to periplasm)
   Guanosine [extracellular space] <-> Guanosine [periplasm]
   Genes: GAPJFNCP_00833 or GAPJFNCP_01296 or GAPJFNCP_01677 or GAPJFNCP_03486

147. Glutathione transport via diffusion (extracellular to periplasm)
   Reduced glutathione [extracellular space] <-> Reduced glutathione [periplasm]
   Genes: GAPJFNCP_00833 or GAPJFNCP_01296 or GAPJFNCP_01677 or GAPJFNCP_03486

148. GTP transport via diffusion (extracellular to periplasm)
   GTP [extracellular space] <-> GTP [periplasm]
   Genes: GAPJFNCP_00833 or GAPJFNCP_01296 or GAPJFNCP_01677 or GAPJFNCP_03486

149. Hydrogen peroxide transport via diffusion (external)
   Hydrogen peroxide [extracellular space] <-> Hydrogen peroxide [periplasm]
   Genes: GAPJFNCP_00833 or GAPJFNCP_01296 or GAPJFNCP_01677 or GAPJFNCP_03486 (can also be spontaneous)

150. H2O transport via diffusion (extracellular to periplasm)
   H2O [extracellular space] <-> H2O [periplasm]
   Genes: GAPJFNCP_00833 or GAPJFNCP_01296 or GAPJFNCP_01317 or GAPJFNCP_01497 or GAPJFNCP_01656 or GAPJFNCP_01677 or GAPJFNCP_02734 or GAPJFNCP_03233 or GAPJFNCP_03486 (can also be spontaneous)

151. H2s transport via diffusion (extracellular to periplasm)
   Hydrogen sulfide [extracellular space] <-> Hydrogen sulfide [periplasm]
   Genes: GAPJFNCP_00833 or GAPJFNCP_01296 or GAPJFNCP_01677 or GAPJFNCP_03486

152. Hydrogen transport via diffusion (extracellular to periplasm)
   Hydrogen [extracellular space] <-> Hydrogen [periplasm]
   Genes: GAPJFNCP_00833 or GAPJFNCP_01296 or GAPJFNCP_01497 or GAPJFNCP_01677 or GAPJFNCP_03233 or GAPJFNCP_03486

153. 3-hydroxycinnamic acid transport via diffusion (extracellular to periplasm)
   3-hydroxycinnamic acid [extracellular space] <-> 3-hydroxycinnamic acid [periplasm]
   Genes: GAPJFNCP_00833 or GAPJFNCP_01296 or GAPJFNCP_01677 or GAPJFNCP_03486

154. Mercury (Hg+2) transport via diffusion (extracellular to periplasm)
   Mercury charged 2 [extracellular space] <-> Mercury charged 2 [periplasm]
   Genes: GAPJFNCP_00833 or GAPJFNCP_01296 or GAPJFNCP_01677 or GAPJFNCP_03486

155. L-histidine transport via diffusion (extracellular to periplasm)
   L-Histidine [extracellular space] <-> L-Histidine [periplasm]
   Genes: GAPJFNCP_00833 or GAPJFNCP_01296 or GAPJFNCP_01677 or GAPJFNCP_03486

156. L-homoserine transport via diffusion (extracellular to periplasm)
   L-Homoserine [extracellular space] <-> L-Homoserine [periplasm]
   Genes: GAPJFNCP_00833 or GAPJFNCP_01296 or GAPJFNCP_01677 or GAPJFNCP_03486

157. 3-(3-hydroxyphenyl)propionate transport via diffusion (extracellular to periplasm)
   3-(3-hydroxy-phenyl)propionate [extracellular space] <-> 3-(3-hydroxy-phenyl)propionate [periplasm]
   Genes: GAPJFNCP_00833 or GAPJFNCP_01296 or GAPJFNCP_01677 or GAPJFNCP_03486

158. Hexanoate transport via diffusion (extracellular to periplasm)
   Hexanoate (n-C6:0) [extracellular space] <-> Hexanoate (n-C6:0) [periplasm]
   Genes: GAPJFNCP_00833 or GAPJFNCP_01296 or GAPJFNCP_01677 or GAPJFNCP_02090 or GAPJFNCP_03486

159. Hypoxanthine transport via diffusion (extracellular to periplasm)
   Hypoxanthine [extracellular space] <-> Hypoxanthine [periplasm]
   Genes: GAPJFNCP_00833 or GAPJFNCP_01296 or GAPJFNCP_01497 or GAPJFNCP_01677 or GAPJFNCP_03233 or GAPJFNCP_03486

160. Proton transport via diffusion (extracellular to periplasm)
   H+ [extracellular space] <-> H+ [periplasm]
   Genes: GAPJFNCP_00833 or GAPJFNCP_01296 or GAPJFNCP_01497 or GAPJFNCP_01677 or GAPJFNCP_03233 or GAPJFNCP_03486

161. Citrate transport via diffusion extracellular to periplasm
   Isocitrate [extracellular space] <-> Isocitrate [periplasm]
   Genes: GAPJFNCP_00833 or GAPJFNCP_01296 or GAPJFNCP_01677 or GAPJFNCP_03486

162. L-idonate transport via diffusion (extracellular to periplasm)
   L-Idonate [extracellular space] <-> L-Idonate [periplasm]
   Genes: GAPJFNCP_00833 or GAPJFNCP_01296 or GAPJFNCP_01677 or GAPJFNCP_03486

163. L-isoleucine transport via diffusion (extracellular to periplasm)
   L-Isoleucine [extracellular space] <-> L-Isoleucine [periplasm]
   Genes: GAPJFNCP_00833 or GAPJFNCP_01296 or GAPJFNCP_01497 or GAPJFNCP_01677 or GAPJFNCP_03233 or GAPJFNCP_03486

164. IMP transport via diffusion (extracellular to periplasm)
   IMP [extracellular space] <-> IMP [periplasm]
   Genes: GAPJFNCP_00833 or GAPJFNCP_01296 or GAPJFNCP_01677 or GAPJFNCP_03486

165. Indole transport via diffusion (extracellular to periplasm)
   Indole [extracellular space] <-> Indole [periplasm]
   Genes: GAPJFNCP_00833 or GAPJFNCP_01296 or GAPJFNCP_01677 or GAPJFNCP_03486

166. Inositol transport via diffusion (extracellular to periplasm)
   Myo-Inositol [extracellular space] <-> Myo-Inositol [periplasm]
   Genes: GAPJFNCP_00833 or GAPJFNCP_01296 or GAPJFNCP_01677 or GAPJFNCP_03486

167. Isethionate transport via diffusion (extracellular to periplasm)
   Isethionic acid [extracellular space] <-> Isethionic acid [periplasm]
   Genes: GAPJFNCP_00833 or GAPJFNCP_01296 or GAPJFNCP_01497 or GAPJFNCP_01677 or GAPJFNCP_03233 or GAPJFNCP_03486

168. Potassium transport via diffusion (extracellular to periplasm)
   Potassium [extracellular space] <-> Potassium [periplasm]
   Genes: GAPJFNCP_00833 or GAPJFNCP_01296 or GAPJFNCP_01497 or GAPJFNCP_01677 or GAPJFNCP_03233 or GAPJFNCP_03486

169. L-alanyl-D-glutamate transport via diffusion (extracellular to periplasm)
   L-alanine-D-glutamate [extracellular space] <-> L-alanine-D-glutamate [periplasm]
   Genes: GAPJFNCP_00833 or GAPJFNCP_01296 or GAPJFNCP_03486

170. L-alanyl-L-glutamate transport via diffusion (extracellular to periplasm)
   L-alanine-L-glutamate [extracellular space] <-> L-alanine-L-glutamate [periplasm]
   Genes: GAPJFNCP_00833 or GAPJFNCP_01296 or GAPJFNCP_03486

171. Lactose transport via diffusion (extracellular to periplasm)
   Lactose [extracellular space] <-> Lactose [periplasm]
   Genes: GAPJFNCP_00833 or GAPJFNCP_01296 or GAPJFNCP_01677 or GAPJFNCP_03486

172. L-leucine transport via diffusion (extracellular to periplasm)
   L-Leucine [extracellular space] <-> L-Leucine [periplasm]
   Genes: GAPJFNCP_00833 or GAPJFNCP_01296 or GAPJFNCP_01497 or GAPJFNCP_01677 or GAPJFNCP_03233 or GAPJFNCP_03486

173. Lipoate transport via diffusion (extracellular to periplasm)
   Lipoate [extracellular space] <-> Lipoate [periplasm]
   Genes: GAPJFNCP_00833 or GAPJFNCP_01296 or GAPJFNCP_03486

174. L-lysine transport via diffusion (extracellular to periplasm)
   L-Lysine [extracellular space] <-> L-Lysine [periplasm]
   Genes: GAPJFNCP_00833 or GAPJFNCP_01296 or GAPJFNCP_01497 or GAPJFNCP_01677 or GAPJFNCP_03233 or GAPJFNCP_03486

175. L-Lyxose transport via diffusion (extracellular to periplasm)
   L-Lyxose [extracellular space] <-> L-Lyxose [periplasm]
   Genes: GAPJFNCP_00833 or GAPJFNCP_01296 or GAPJFNCP_01677 or GAPJFNCP_03486

176. L-lactate transport via diffusion (extracellular to periplasm)
   L-Lactate [extracellular space] <-> L-Lactate [periplasm]
   Genes: GAPJFNCP_00833 or GAPJFNCP_01296 or GAPJFNCP_01677 or GAPJFNCP_03486

177. D-Malate transport via diffusion (extracellular to periplasm)
   D-Malate [extracellular space] <-> D-Malate [periplasm]
   Genes: GAPJFNCP_00833 or GAPJFNCP_01296 or GAPJFNCP_01677 or GAPJFNCP_03486

178. Malate transport via diffusion (extracellular to periplasm)
   L-Malate [extracellular space] <-> L-Malate [periplasm]
   Genes: GAPJFNCP_00833 or GAPJFNCP_01296 or GAPJFNCP_01677 or GAPJFNCP_03486

179. Mannose 6-phosphate transport via diffusion (extracellular to periplasm)
   D-Mannose 6-phosphate [extracellular space] <-> D-Mannose 6-phosphate [periplasm]
   Genes: GAPJFNCP_00833 or GAPJFNCP_01296 or GAPJFNCP_01677 or GAPJFNCP_03486

180. 2-O-alpha-mannosyl-D-glycerate transport via diffusion (extracellular to periplasm)
   2(alpha-D-Mannosyl)-D-glycerate [extracellular space] <-> 2(alpha-D-Mannosyl)-D-glycerate [periplasm]
   Genes: GAPJFNCP_00833 or GAPJFNCP_01296 or GAPJFNCP_01677 or GAPJFNCP_03486

181. D-mannose transport via diffusion (extracellular to periplasm)
   D-Mannose [extracellular space] <-> D-Mannose [periplasm]
   Genes: GAPJFNCP_00833 or GAPJFNCP_01296 or GAPJFNCP_01677 or GAPJFNCP_03486

182. Melibiose transport via diffusion (extracellular to periplasm)
   Melibiose [extracellular space] <-> Melibiose [periplasm]
   Genes: GAPJFNCP_00833 or GAPJFNCP_01296 or GAPJFNCP_01677 or GAPJFNCP_03486

183. Methanol transport via diffusion (extracellular to periplasm)
   Methanol [extracellular space] <-> Methanol [periplasm]
   Genes: GAPJFNCP_00833 or GAPJFNCP_01296 or GAPJFNCP_01497 or GAPJFNCP_03233 or GAPJFNCP_03486 (can also be spontaneous)

184. D-methionine transport via diffusion (extracellular to periplasm)
   D-Methionine [extracellular space] <-> D-Methionine [periplasm]
   Genes: GAPJFNCP_00833 or GAPJFNCP_01296 or GAPJFNCP_01677 or GAPJFNCP_03486

185. L-methionine S-oxide diffusion (extracellular)
   L-Methionine Sulfoxide [extracellular space] <-> L-Methionine Sulfoxide [periplasm]
   Genes: GAPJFNCP_00833 or GAPJFNCP_01296 or GAPJFNCP_01677 or GAPJFNCP_03486

186. L-methionine R-oxide diffusion (extracellular)
   L-methionine-R-sulfoxide [extracellular space] <-> L-methionine-R-sulfoxide [periplasm]
   Genes: GAPJFNCP_00833 or GAPJFNCP_01296 or GAPJFNCP_01677 or GAPJFNCP_03486

187. L-methionine transport via diffusion (extracellular to periplasm)
   L-Methionine [extracellular space] <-> L-Methionine [periplasm]
   Genes: GAPJFNCP_00833 or GAPJFNCP_01296 or GAPJFNCP_01677 or GAPJFNCP_03486

188. Magnesium (Mg+2) transport via diffusion (extracellular to periplasm)
   Magnesium [extracellular space] <-> Magnesium [periplasm]
   Genes: GAPJFNCP_00833 or GAPJFNCP_01296 or GAPJFNCP_01497 or GAPJFNCP_01677 or GAPJFNCP_03233 or GAPJFNCP_03486

189. S-methyl-L-methionine transport via diffusion (extracellular to periplasm)
   S-Methyl-L-methionine [extracellular space] <-> S-Methyl-L-methionine [periplasm]
   Genes: GAPJFNCP_00833 or GAPJFNCP_01296 or GAPJFNCP_01677 or GAPJFNCP_03486

190. Mannitol transport via diffusion (extracellular to periplasm)
   D-Mannitol [extracellular space] <-> D-Mannitol [periplasm]
   Genes: GAPJFNCP_00833 or GAPJFNCP_01296 or GAPJFNCP_01677 or GAPJFNCP_03486

191. Manganese (Mn+2) transport via diffusion (extracellular to periplasm)
   Manganese [extracellular space] <-> Manganese [periplasm]
   Genes: GAPJFNCP_00833 or GAPJFNCP_01296 or GAPJFNCP_01497 or GAPJFNCP_01677 or GAPJFNCP_03233 or GAPJFNCP_03486

192. Molybdate transport via diffusion (extracellular to periplasm)
   Molybdate [extracellular space] <-> Molybdate [periplasm]
   Genes: GAPJFNCP_00833 or GAPJFNCP_01296 or GAPJFNCP_01497 or GAPJFNCP_01677 or GAPJFNCP_03233 or GAPJFNCP_03486

193. Methanesulfonate transport via diffusion (extracellular to periplasm)
   Methanesulfonate [extracellular space] <-> Methanesulfonate [periplasm]
   Genes: GAPJFNCP_00833 or GAPJFNCP_01296 or GAPJFNCP_01497 or GAPJFNCP_01677 or GAPJFNCP_03233 or GAPJFNCP_03486

194. Nitrious oxide transport via diffusion (extracellular to periplasm)
   Nitrous oxide [extracellular space] <-> Nitrous oxide [periplasm]
   Genes: GAPJFNCP_00833 or GAPJFNCP_01296 or GAPJFNCP_01677 or GAPJFNCP_03486

195. Nicotinic acid transport via diffusion (extracellular to periplasm)
   Nicotinate [extracellular space] <-> Nicotinate [periplasm]
   Genes: GAPJFNCP_00833 or GAPJFNCP_01296 or GAPJFNCP_01677 or GAPJFNCP_03486

196. Sodium transport via diffusion (extracellular to periplasm)
   Sodium [extracellular space] <-> Sodium [periplasm]
   Genes: GAPJFNCP_00833 or GAPJFNCP_01296 or GAPJFNCP_01497 or GAPJFNCP_01677 or GAPJFNCP_03233 or GAPJFNCP_03486

197. Ammonia transport via diffusion (extracellular to periplasm)
   Ammonium [extracellular space] <-> Ammonium [periplasm]
   Genes: GAPJFNCP_00833 or GAPJFNCP_01296 or GAPJFNCP_01497 or GAPJFNCP_01677 or GAPJFNCP_03233 or GAPJFNCP_03486 (can also be spontaneous)

198. Nickel transport via diffusion (extracellular to periplasm)
   Nickel [extracellular space] <-> Nickel [periplasm]
   Genes: GAPJFNCP_00833 or GAPJFNCP_01296 or GAPJFNCP_01497 or GAPJFNCP_01677 or GAPJFNCP_03233 or GAPJFNCP_03486

199. NMN transport via diffusion (extracellular to periplasm)
   NMN [extracellular space] <-> NMN [periplasm]
   Genes: GAPJFNCP_00833 or GAPJFNCP_01296 or GAPJFNCP_01677 or GAPJFNCP_03486

200. Nitrite transport via diffusion (extracellular to periplasm)
   Nitrite [extracellular space] <-> Nitrite [periplasm]
   Genes: GAPJFNCP_00833 or GAPJFNCP_01296 or GAPJFNCP_01497 or GAPJFNCP_01677 or GAPJFNCP_03233 or GAPJFNCP_03486

201. Nitrate transport via diffusion (extracellular to periplasm)
   Nitrate [extracellular space] <-> Nitrate [periplasm]
   Genes: GAPJFNCP_00833 or GAPJFNCP_01296 or GAPJFNCP_01497 or GAPJFNCP_01677 or GAPJFNCP_03233 or GAPJFNCP_03486

202. Nitric oxide transport via diffusion (extracellular to periplasm)
   Nitric oxide [extracellular space] <-> Nitric oxide [periplasm]
   Genes: GAPJFNCP_00833 or GAPJFNCP_01296 or GAPJFNCP_01677 or GAPJFNCP_03486

203. Superoxide anion transport via diffusion (extracellular to periplasm)
   Superoxide anion [extracellular space] <-> Superoxide anion [periplasm]
   Genes: GAPJFNCP_00833 or GAPJFNCP_01296 or GAPJFNCP_01677 or GAPJFNCP_03486

204. Oxygen transport via diffusion (extracellular to periplasm)
   O2 [extracellular space] <-> O2 [periplasm]
   Genes: GAPJFNCP_00833 or GAPJFNCP_01296 or GAPJFNCP_01677 or GAPJFNCP_03486 (can also be spontaneous)

205. Oxaloacetate transport via diffusion extracellular to periplasm, EC 5.3.2.2
   Oxaloacetate [extracellular space] <-> Oxaloacetate [periplasm]
   Genes: GAPJFNCP_00833 or GAPJFNCP_01296 or GAPJFNCP_01677 or GAPJFNCP_03486

206. Octanoate transport via diffusion (extracellular to periplasm)
   Octanoate (n-C8:0) [extracellular space] <-> Octanoate (n-C8:0) [periplasm]
   Genes: GAPJFNCP_00833 or GAPJFNCP_01296 or GAPJFNCP_01677 or GAPJFNCP_02090 or GAPJFNCP_03486

207. Ornithine transport via diffusion (extracellular to periplasm)
   Ornithine [extracellular space] <-> Ornithine [periplasm]
   Genes: GAPJFNCP_00833 or GAPJFNCP_01296 or GAPJFNCP_01677 or GAPJFNCP_03486

208. Orotate transport via diffusion (extracellular to periplasm)
   Orotate [extracellular space] <-> Orotate [periplasm]
   Genes: GAPJFNCP_00833 or GAPJFNCP_01296 or GAPJFNCP_01677 or GAPJFNCP_03486

209. Phenethylacetaldehyde transport via diffusion (extracellular to periplasm)
   Phenylacetaldehyde [extracellular space] <-> Phenylacetaldehyde [periplasm]
   Genes: GAPJFNCP_00833 or GAPJFNCP_01296 or GAPJFNCP_01677 or GAPJFNCP_03486

210. Phenethylamine transport via diffusion (extracellular to periplasm)
   Phenethylamine [extracellular space] <-> Phenethylamine [periplasm]
   Genes: GAPJFNCP_00833 or GAPJFNCP_01296 or GAPJFNCP_01677 or GAPJFNCP_03486

211. Phosphoenolpyruvate transport via diffusion extracellular to periplasm
   Phosphoenolpyruvate [extracellular space] <-> Phosphoenolpyruvate [periplasm]
   Genes: GAPJFNCP_00833 or GAPJFNCP_01296 or GAPJFNCP_01677 or GAPJFNCP_03486

212. L-phenylalanine transport via diffusion (extracellular to periplasm)
   L-Phenylalanine [extracellular space] <-> L-Phenylalanine [periplasm]
   Genes: GAPJFNCP_00833 or GAPJFNCP_01296 or GAPJFNCP_01677 or GAPJFNCP_03486

213. Phosphate transport via diffusion (extracellular to periplasm)
   Phosphate [extracellular space] <-> Phosphate [periplasm]
   Genes: GAPJFNCP_00833 or GAPJFNCP_01296 or GAPJFNCP_01497 or GAPJFNCP_01677 or GAPJFNCP_03233 or GAPJFNCP_03486

214. Pantothenate transport via diffusion (extracellular to periplasm)
   (R)-Pantothenate [extracellular space] <-> (R)-Pantothenate [periplasm]
   Genes: GAPJFNCP_00833 or GAPJFNCP_01296 or GAPJFNCP_01677 or GAPJFNCP_03486

215. Propionate transport via diffusion
   Propionate (n-C3:0) [extracellular space] <-> Propionate (n-C3:0) [periplasm]
   Genes: GAPJFNCP_00833 or GAPJFNCP_01296 or GAPJFNCP_01497 or GAPJFNCP_01677 or GAPJFNCP_03233 or GAPJFNCP_03486

216. 3-phenylpropionate transport via diffusion (extracellular to periplasm)
   Phenylpropanoate [extracellular space] <-> Phenylpropanoate [periplasm]
   Genes: GAPJFNCP_00833 or GAPJFNCP_01296 or GAPJFNCP_01677 or GAPJFNCP_03486

217. Phosphonate transport via diffusion (extracellular to periplasm)
   Phosphonate [extracellular space] <-> Phosphonate [periplasm]
   Genes: GAPJFNCP_00833 or GAPJFNCP_01296 or GAPJFNCP_01677 or GAPJFNCP_03486

218. L-Prolinylglycine transport via diffusion (extracellular to periplasm)
   L-Prolinylglycine [extracellular space] <-> L-Prolinylglycine [periplasm]
   Genes: GAPJFNCP_00833 or GAPJFNCP_01296 or GAPJFNCP_01677 or GAPJFNCP_03486

219. L-proline transport via diffusion (extracellular to periplasm)
   L-Proline [extracellular space] <-> L-Proline [periplasm]
   Genes: GAPJFNCP_00833 or GAPJFNCP_01296 or GAPJFNCP_01677 or GAPJFNCP_03486

220. Phospho-L-serine transport via diffusion (extracellular to periplasm)
   O-Phospho-L-serine [extracellular space] <-> O-Phospho-L-serine [periplasm]
   Genes: GAPJFNCP_00833 or GAPJFNCP_01296 or GAPJFNCP_01677 or GAPJFNCP_03486

221. Pseudouridine transport via diffusion (extracellular to periplasm)
   Pseudouridine [extracellular space] <-> Pseudouridine [periplasm]
   Genes: GAPJFNCP_00833 or GAPJFNCP_01296 or GAPJFNCP_03486

222. Putrescine transport via diffusion (extracellular to periplasm)
   Putrescine [extracellular space] <-> Putrescine [periplasm]
   Genes: GAPJFNCP_00833 or GAPJFNCP_01296 or GAPJFNCP_01677 or GAPJFNCP_03486

223. Pyridoxamine transport via diffusion (extracellular)
   Pyridoxamine [extracellular space] <-> Pyridoxamine [periplasm]
   Genes: GAPJFNCP_00833 or GAPJFNCP_01296 or GAPJFNCP_03486

224. Pyridoxine transport via diffusion (extracellular)
   Pyridoxine [extracellular space] <-> Pyridoxine [periplasm]
   Genes: GAPJFNCP_00833 or GAPJFNCP_01296 or GAPJFNCP_03486

225. Pyridoxal transport via diffusion (extracellular)
   Pyridoxal [extracellular space] <-> Pyridoxal [periplasm]
   Genes: GAPJFNCP_00833 or GAPJFNCP_01296 or GAPJFNCP_03486

226. Pyruvate transport via diffusion (extracellular to periplasm)
   Pyruvate [extracellular space] <-> Pyruvate [periplasm]
   Genes: GAPJFNCP_00833 or GAPJFNCP_01296 or GAPJFNCP_01497 or GAPJFNCP_01677 or GAPJFNCP_03233 or GAPJFNCP_03486

227. Quinate transport via diffusion (extracellular to periplasm)
   Quinate [extracellular space] <-> Quinate [periplasm]
   Genes: GAPJFNCP_00833 or GAPJFNCP_01296 or GAPJFNCP_03486

228. Ribose 5-phosphate transport via diffusion (extracellular to periplasm)
   Alpha-D-Ribose 5-phosphate [extracellular space] <-> Alpha-D-Ribose 5-phosphate [periplasm]
   Genes: GAPJFNCP_00833 or GAPJFNCP_01296 or GAPJFNCP_01677 or GAPJFNCP_03486

229. Raffinose transport transport via diffusion extracellular to periplasm
   Raffinose [extracellular space] <-> Raffinose [periplasm]
   Genes: GAPJFNCP_00833 or GAPJFNCP_01296 or GAPJFNCP_03486

230. Ribose transport via diffusion (extracellular to periplasm)
   D-Ribose [extracellular space] <-> D-Ribose [periplasm]
   Genes: GAPJFNCP_00833 or GAPJFNCP_01296 or GAPJFNCP_01677 or GAPJFNCP_03486

231. L-rhamnose transport via diffusion (extracellular to periplasm)
   L-Rhamnose [extracellular space] <-> L-Rhamnose [periplasm]
   Genes: GAPJFNCP_00833 or GAPJFNCP_01296 or GAPJFNCP_01677 or GAPJFNCP_03486

232. Salmochelin SX via diffusion extracellular to periplasm
   Salmochelin-SX [extracellular space] <-> Salmochelin-SX [periplasm]
   Genes: GAPJFNCP_00833 or GAPJFNCP_01296 or GAPJFNCP_01677 or GAPJFNCP_03486

233. D-sorbitol transport via diffusion (extracellular to periplasm)
   D-Sorbitol [extracellular space] <-> D-Sorbitol [periplasm]
   Genes: GAPJFNCP_00833 or GAPJFNCP_01296 or GAPJFNCP_01677 or GAPJFNCP_03486

234. Selenate transport via diffusion (extracellular to periplasm)
   Selenate [extracellular space] <-> Selenate [periplasm]
   Genes: GAPJFNCP_00833 or GAPJFNCP_01296 or GAPJFNCP_03486

235. L-serine transport via diffusion (extracellular to periplasm)
   L-Serine [extracellular space] <-> L-Serine [periplasm]
   Genes: GAPJFNCP_00833 or GAPJFNCP_01296 or GAPJFNCP_01677 or GAPJFNCP_03486

236. Shikimate transport via diffusion (extracellular to periplasm)
   Shikimate [extracellular space] <-> Shikimate [periplasm]
   Genes: GAPJFNCP_00833 or GAPJFNCP_01296 or GAPJFNCP_01677 or GAPJFNCP_03486

237. Selenite transport via diffusion (extracellular to periplasm)
   Selenite [extracellular space] <-> Selenite [periplasm]
   Genes: GAPJFNCP_00833 or GAPJFNCP_01296 or GAPJFNCP_03486

238. Sulfite transport via diffusion (extracellular to periplasm)
   Sulfite [extracellular space] <-> Sulfite [periplasm]
   Genes: GAPJFNCP_00833 or GAPJFNCP_01296 or GAPJFNCP_01497 or GAPJFNCP_01677 or GAPJFNCP_03233 or GAPJFNCP_03486

239. Sulfate transport via diffusion (extracellular to periplasm)
   Sulfate [extracellular space] <-> Sulfate [periplasm]
   Genes: GAPJFNCP_00833 or GAPJFNCP_01296 or GAPJFNCP_01497 or GAPJFNCP_01677 or GAPJFNCP_03233 or GAPJFNCP_03486

240. Spermidine transport via diffusion (extracellular to periplasm)
   Spermidine [extracellular space] <-> Spermidine [periplasm]
   Genes: GAPJFNCP_00833 or GAPJFNCP_01296 or GAPJFNCP_01677 or GAPJFNCP_03486

241. Succinate transport via diffusion (extracellular to periplasm)
   Succinate [extracellular space] <-> Succinate [periplasm]
   Genes: GAPJFNCP_00833 or GAPJFNCP_01296 or GAPJFNCP_01677 or GAPJFNCP_03486

242. Sucrose transport transport via diffusion (extracellular to periplasm)
   Sucrose [extracellular space] <-> Sucrose [periplasm]
   Genes: GAPJFNCP_00833 or GAPJFNCP_01296 or GAPJFNCP_01677 or GAPJFNCP_03486

243. Sucrose transport via permease
   Sucrose [periplasm] -> Sucrose [cytosol]
   Genes: GAPJFNCP_00922

244. Sulfoaceate transport via diffusion (extracellular to periplasm)
   Sulfoacetate [extracellular space] <-> Sulfoacetate [periplasm]
   Genes: GAPJFNCP_00833 or GAPJFNCP_01296 or GAPJFNCP_01497 or GAPJFNCP_01677 or GAPJFNCP_03233 or GAPJFNCP_03486

245. D Tagatose transport via diffusion extracellular to periplasm
   D-Tagatose [extracellular space] <-> D-Tagatose [periplasm]
   Genes: GAPJFNCP_00833 or GAPJFNCP_01296 or GAPJFNCP_01677 or GAPJFNCP_03486

246. D-tartrate transport via diffusion (extracellular to periplasm)
   D-tartrate [extracellular space] <-> D-tartrate [periplasm]
   Genes: GAPJFNCP_00833 or GAPJFNCP_01296 or GAPJFNCP_01677 or GAPJFNCP_03486

247. Tartrate transport via diffusion (extracellular to periplasm)
   L-tartrate [extracellular space] <-> L-tartrate [periplasm]
   Genes: GAPJFNCP_00833 or GAPJFNCP_01296 or GAPJFNCP_01677 or GAPJFNCP_03486

248. Taurine transport via diffusion (extracellular to periplasm)
   Taurine [extracellular space] <-> Taurine [periplasm]
   Genes: GAPJFNCP_00833 or GAPJFNCP_01296 or GAPJFNCP_01497 or GAPJFNCP_01677 or GAPJFNCP_03233 or GAPJFNCP_03486

249. Thiocyanate transport via diffusion (extracellular to periplasm)
   Thiocyanate [extracellular space] <-> Thiocyanate [periplasm]
   Genes: GAPJFNCP_00833 or GAPJFNCP_01296 or GAPJFNCP_01677 or GAPJFNCP_03486

250. Tetrathionate transport via diffusion extracellular to periplasm
   Tetrathionate [extracellular space] <-> Tetrathionate [periplasm]
   Genes: GAPJFNCP_00833 or GAPJFNCP_01296 or GAPJFNCP_01677 or GAPJFNCP_03486

251. Thymidine transport via diffusion (extracellular to periplasm)
   Thymidine [extracellular space] <-> Thymidine [periplasm]
   Genes: GAPJFNCP_00833 or GAPJFNCP_01296 or GAPJFNCP_01677 or GAPJFNCP_03486

252. Thiamine transport via diffusion (extracellular to periplasm)
   Thiamin [extracellular space] <-> Thiamin [periplasm]
   Genes: GAPJFNCP_00833 or GAPJFNCP_01296 or GAPJFNCP_01677 or GAPJFNCP_03486

253. Phospho-L-threonine transport via diffusion (extracellular to periplasm)
   L-Threonine O-3-phosphate [extracellular space] <-> L-Threonine O-3-phosphate [periplasm]
   Genes: GAPJFNCP_00833 or GAPJFNCP_01296 or GAPJFNCP_01677 or GAPJFNCP_03486

254. L-threonine transport via diffusion (extracellular to periplasm)
   L-Threonine [extracellular space] <-> L-Threonine [periplasm]
   Genes: GAPJFNCP_00833 or GAPJFNCP_01296 or GAPJFNCP_01677 or GAPJFNCP_03486

255. Thymine transport via diffusion (extracellular to periplasm)
   Thymine [extracellular space] <-> Thymine [periplasm]
   Genes: GAPJFNCP_00833 or GAPJFNCP_01296 or GAPJFNCP_01677 or GAPJFNCP_03486

256. Trimethylamine N-oxide transport via diffusion (extracellular to periplasm)
   Trimethylamine N-oxide [extracellular space] <-> Trimethylamine N-oxide [periplasm]
   Genes: GAPJFNCP_00833 or GAPJFNCP_01296 or GAPJFNCP_01677 or GAPJFNCP_03486

257. Trimethylamine transport via diffusion (extracellular to periplasm)
   Trimethylamine [extracellular space] <-> Trimethylamine [periplasm]
   Genes: GAPJFNCP_00833 or GAPJFNCP_01296 or GAPJFNCP_01677 or GAPJFNCP_03486

258. Trehalose transport via diffusion (extracellular to periplasm)
   Trehalose [extracellular space] <-> Trehalose [periplasm]
   Genes: GAPJFNCP_00833 or GAPJFNCP_01296 or GAPJFNCP_01677 or GAPJFNCP_03486

259. L-tryptophan transport via diffusion (extracellular to periplasm)
   L-Tryptophan [extracellular space] <-> L-Tryptophan [periplasm]
   Genes: GAPJFNCP_00833 or GAPJFNCP_01296 or GAPJFNCP_01677 or GAPJFNCP_03486

260. Thiosulfate transport via diffusion (extracellular to periplasm)
   Thiosulfate [extracellular space] <-> Thiosulfate [periplasm]
   Genes: GAPJFNCP_00833 or GAPJFNCP_01296 or GAPJFNCP_01497 or GAPJFNCP_01677 or GAPJFNCP_03233 or GAPJFNCP_03486

261. Tetracycline transport via diffusion (extracellular to periplasm)
   Tetracycline [extracellular space] <-> Tetracycline [periplasm]
   Genes: GAPJFNCP_00833 or GAPJFNCP_01296 or GAPJFNCP_03486

262. Tyramine transport via diffusion (extracellular to periplasm)
   Tyramine [extracellular space] <-> Tyramine [periplasm]
   Genes: GAPJFNCP_00833 or GAPJFNCP_01296 or GAPJFNCP_01677 or GAPJFNCP_03486

263. Phopho-L-tyrosine transport via diffusion (extracellular to periplasm)
   Phosphotyrosine [extracellular space] <-> Phosphotyrosine [periplasm]
   Genes: GAPJFNCP_00833 or GAPJFNCP_01296 or GAPJFNCP_01677 or GAPJFNCP_03486

264. L-tyrosine transport via diffusion (extracellular to periplasm)
   L-Tyrosine [extracellular space] <-> L-Tyrosine [periplasm]
   Genes: GAPJFNCP_00833 or GAPJFNCP_01296 or GAPJFNCP_01677 or GAPJFNCP_03486

265. UDP-N-acetyl-D-glucosamine transport via diffusion (extracellular to periplasm)
   UDP-N-acetyl-D-glucosamine [extracellular space] <-> UDP-N-acetyl-D-glucosamine [periplasm]
   Genes: GAPJFNCP_00833 or GAPJFNCP_01296 or GAPJFNCP_01677 or GAPJFNCP_03486

266. UDP-N-acetyl-D-galactosamine transport via diffusion (extracellular to periplasm)
   UDP-N-acetyl-D-galactosamine [extracellular space] <-> UDP-N-acetyl-D-galactosamine [periplasm]
   Genes: GAPJFNCP_00833 or GAPJFNCP_01296 or GAPJFNCP_01677 or GAPJFNCP_03486

267. UDPgalactose transport via diffusion (extracellular to periplasm)
   UDPgalactose [extracellular space] <-> UDPgalactose [periplasm]
   Genes: GAPJFNCP_00833 or GAPJFNCP_01296 or GAPJFNCP_01677 or GAPJFNCP_03486

268. UDP-D-glucuronate transport via diffusion (extracellular to periplasm)
   UDP-D-glucuronate [extracellular space] <-> UDP-D-glucuronate [periplasm]
   Genes: GAPJFNCP_00833 or GAPJFNCP_01296 or GAPJFNCP_01677 or GAPJFNCP_03486

269. UDPglucose transport via diffusion (extracellular to periplasm)
   UDPglucose [extracellular space] <-> UDPglucose [periplasm]
   Genes: GAPJFNCP_00833 or GAPJFNCP_01296 or GAPJFNCP_01677 or GAPJFNCP_03486

270. UMP transport via diffusion (extracellular to periplasm)
   UMP [extracellular space] <-> UMP [periplasm]
   Genes: GAPJFNCP_00833 or GAPJFNCP_01296 or GAPJFNCP_01677 or GAPJFNCP_03486

271. Uric acid transport
   Urate [extracellular space] <-> Urate [periplasm]
   Genes: GAPJFNCP_00833 or GAPJFNCP_01296 or GAPJFNCP_03486

272. Uracil transport via diffusion (extracellular to periplasm)
   Uracil [extracellular space] <-> Uracil [periplasm]
   Genes: GAPJFNCP_00833 or GAPJFNCP_01296 or GAPJFNCP_01677 or GAPJFNCP_03486

273. Urea transport via diffusion (extracellular to periplasm)
   Urea [extracellular space] <-> Urea [periplasm]
   Genes: GAPJFNCP_00833 or GAPJFNCP_01296 or GAPJFNCP_01677 or GAPJFNCP_03486

274. L-valine transport via diffusion (extracellular to periplasm)
   L-Valine [extracellular space] <-> L-Valine [periplasm]
   Genes: GAPJFNCP_00833 or GAPJFNCP_01296 or GAPJFNCP_01497 or GAPJFNCP_01677 or GAPJFNCP_03233 or GAPJFNCP_03486

275. Xanthine transport via diffusion (extracellular to periplasm)
   Xanthine [extracellular space] <-> Xanthine [periplasm]
   Genes: GAPJFNCP_00833 or GAPJFNCP_01296 or GAPJFNCP_01677 or GAPJFNCP_03486

276. XMP transport via diffusion (extracellular to periplasm)
   Xanthosine 5'-phosphate [extracellular space] <-> Xanthosine 5'-phosphate [periplasm]
   Genes: GAPJFNCP_00833 or GAPJFNCP_01296 or GAPJFNCP_01677 or GAPJFNCP_03486

277. Xanthosine transport via diffusion (extracellular to periplasm)
   Xanthosine [extracellular space] <-> Xanthosine [periplasm]
   Genes: GAPJFNCP_00833 or GAPJFNCP_01296 or GAPJFNCP_01677 or GAPJFNCP_03486

278. L-xylulose transport via diffusion (extracellular to periplasm)
   L-Xylulose [extracellular space] <-> L-Xylulose [periplasm]
   Genes: GAPJFNCP_00833 or GAPJFNCP_01296 or GAPJFNCP_01677 or GAPJFNCP_03486

279. D-xylose transport via diffusion (extracellular to periplasm)
   D-Xylose [extracellular space] <-> D-Xylose [periplasm]
   Genes: GAPJFNCP_00833 or GAPJFNCP_01296 or GAPJFNCP_01677 or GAPJFNCP_03486

280. Zinc (Zn+2) transport via diffusion (extracellular to periplasm)
   Zinc [extracellular space] <-> Zinc [periplasm]
   Genes: GAPJFNCP_00833 or GAPJFNCP_01296 or GAPJFNCP_01497 or GAPJFNCP_01677 or GAPJFNCP_03233 or GAPJFNCP_03486